One subsystem of metaCycRxns (SysBioChalmers/RAVEN), a genome-scale metabolic model of an organism or community that the file does not name: 3 reactions.

- Chorismate <-> Isochorismate. Chorismate hydroxymutase (EC 5.4.4.2), no gene assigned.
- Isochorismate + H2O -> 2,3-Dihydroxy-2,3-dihydrobenzoate + Pyruvate. Isochorismate pyruvate-hydrolase (EC 3.3.2.1), no gene assigned.
- 2,3-Dihydroxy-2,3-dihydrobenzoate + NAD -> 2,3-Dihydroxybenzoate + NADH + H+. 2,3-dihydro-2,3-dihydroxybenzoate:NAD+ oxidoreductase (EC 1.3.1.28), no gene assigned.

Subsystem: 2,3-dihydroxybenzoate biosynthesis